Lipids in an organism or community that the file does not name
Subsystem of ST32116_grampos_2022gapclosed (jeremymchacon/comets_protocols), a genome-scale metabolic model of an organism or community that the file does not name. It holds 16 reactions and 12 genes.
The model file names no subsystems; reactions are grouped by the subsystem or pathway that their identifiers have in BiGG, VMH, KEGG or MetaCyc, so a group may be only a fragment of its pathway.

1. Acetyl CoA C acyltransferase  decanoyl CoA (ACACT5r_1), EC 2.3.1.16
   Acetyl-CoA + Decanoyl CoA ⇌ 3-Oxododecanoyl-CoA + CoA  (cytosol)
   Genes: ST2774272746

2. Acetyl CoA C acyltransferase  dodecanoyl CoA (ACACT6r_1)
   Acetyl-CoA + Dodecanoyl CoA n C120CoA ⇌ 3-Oxotetradecanoyl-CoA + CoA  (cytosol)
   Genes: ST2774272746

3. Acyl CoA dehydrogenase  2 methylbutnoyl CoA (ACOAD20), EC 1.3.99.2
   O2 + 2 2-Methylbutanoyl-CoA → 2 H2O + 2 Trans-2-Methylbut-2-enoyl-CoA  (cytosol)
   Genes: G_ST2774272487 or ST2774274976

4. Acyl CoA dehydrogenase  decanoyl CoA (ACOAD4_1), EC 1.1.1, 1.3.99.3
   NAD+ + Decanoyl CoA ⇌ Trans-Dec-2-enoyl-CoA + H+ + NADH  (cytosol)
   Genes: G_ST2774271499 or ST2774272723

5. Acyl CoA dehydrogenase  dodecanoyl CoA (ACOAD5_1)
   NAD+ + Dodecanoyl CoA n C120CoA ⇌ H+ + NADH + Trans Dodec 2 enoyl CoA  (cytosol)
   Genes: G_ST2774271499 or ST2774272723

6. Fatty acid  CoA ligase  Iso C140 (FACOAL140_ISO)
   ATP + CoA + Fatty acid (Iso-C14:0) → AMP + Diphosphate + Iso C140 CoA  (cytosol)
   Genes: G_ST2774270421 or ST2774270761 or ST2774271490

7. 1 acylglycerol 3 phosphate O acyltransferase (AGPATr_BS)
   0.1 Palmitoyl-CoA (n-C16:0CoA) + 0.03 Tetradecanoyl-CoA (n-C14:0CoA) + 0.01 1 Acyl sn glycerol 3 phsophate + 0.07 Iso C170 CoA + 0.17 Anteiso C170 CoA + 0.01 Iso C140 CoA + 0.2 Iso C150 CoA + 0.34 Anteiso C150 CoA + 0.05 Iso C160 CoA + 0.03 Stearyl CoA n C180CoA ⇌ CoA + 0.01 1 2 diacyl sn glycerol 3 phosphate  (cytosol)

8. Phosphatidic acid phosphatase (PAP_BS)
   H2O + 0.01 1 2 diacyl sn glycerol 3 phosphate → Phosphate + 0.01 1 2 diacylglycerol  (cytosol)

9. UDP glucosyltransferase  diglucosyl (UGT_BS)
   2 UDPglucose + 0.01 1 2 diacylglycerol → 2 H+ + 2 UDP + 0.01 Diglucosyl 1 2 diacylglycerol  (cytosol)

10. Glycerol 3 phosphate O acyltransferase (G3POA_BS)
   Glycerol 3-phosphate + 0.1 Palmitoyl-CoA (n-C16:0CoA) + 0.03 Tetradecanoyl-CoA (n-C14:0CoA) + 0.07 Iso C170 CoA + 0.17 Anteiso C170 CoA + 0.01 Iso C140 CoA + 0.2 Iso C150 CoA + 0.34 Anteiso C150 CoA + 0.05 Iso C160 CoA + 0.03 Stearyl CoA n C180CoA → CoA + 0.01 1 Acyl sn glycerol 3 phsophate  (cytosol)

11. Fatty acid  CoA ligase  anteiso C150 (FACOAL150_anteiso)
   ATP + CoA + Fatty acid (Anteiso-C15:0) → AMP + Diphosphate + Anteiso C150 CoA  (cytosol)
   Genes: G_ST2774270421 or ST2774270761 or ST2774271490

12. Fatty acid  CoA ligase  Iso C150 (FACOAL150_ISO)
   ATP + CoA + Fatty acid (Iso-C15:0) → AMP + Diphosphate + Iso C150 CoA  (cytosol)
   Genes: G_ST2774270421 or ST2774270761 or ST2774271490

13. Fatty acid  CoA ligase  Iso C160 (FACOAL160_ISO)
   ATP + CoA + Fatty acid (iso-C16:0) → AMP + Diphosphate + Iso C160 CoA  (cytosol)
   Genes: G_ST2774270421 or ST2774270761 or ST2774271490

14. Fatty acid  CoA ligase  anteiso C170 (FACOAL170_anteiso)
   ATP + CoA + Fatty acid (Anteiso-C17:0) → AMP + Diphosphate + Anteiso C170 CoA  (cytosol)
   Genes: G_ST2774270421 or ST2774270761 or ST2774271490

15. Fatty acid  CoA ligase  Iso C170 (FACOAL170_ISO)
   ATP + CoA + Fatty acid (Iso-C17:0) → AMP + Diphosphate + Iso C170 CoA  (cytosol)
   Genes: G_ST2774270421 or ST2774270761 or ST2774271490

16. B-ketoacyl synthetase (n-C14:0) (KAS2), EC 2.3.1.41
   Acetyl-CoA + 17 H+ + 6 Malonyl-CoA + 12 NADPH → 6 CO2 + 7 CoA + 5 H2O + 12 NADP+ + Tetradecanoate (n-C14:0)  (cytosol)
   Genes: G_ST2774272196 or (G_ST2774271121 and ST2774272196 and ST2774276511)

Genes: ST2774272746, G_ST2774272487, ST2774274976, G_ST2774271499, ST2774272723, G_ST2774270421, ST2774270761, ST2774271490, G_ST2774272196, G_ST2774271121, ST2774272196, ST2774276511